One subsystem of KBase model GCF_000397205.1, a genome-scale metabolic model of Pseudomonas protegens CHA0: 7 reactions and 4 genes.
The model file names no subsystems; reactions are grouped by the subsystem or pathway that their identifiers have in BiGG, VMH, KEGG or MetaCyc, so a group may be only a fragment of its pathway.

- H2O + Bactoprenyl diphosphate → Phosphate + 2 H+ + Undecaprenylphosphate in the cytosol. Undecaprenyl-diphosphate phosphohydrolase (EC 3.6.1.27), encoded by PFLCHA0_RS15705.
- Undecaprenylphosphate + UDPMurAc(oyl-L-Ala-D-gamma-Glu-L-Lys-D-Ala-D-Ala) ⇌ UMP + MurAc(oyl-L-Ala-D-gamma-Glu-L-Lys-D-Ala-D-Ala)-diphospho- undecaprenol in the cytosol. UDPMurAc(oyl-L-Ala-D-gamma-Glu-L-Lys-D-Ala-D-Ala):undecaprenyl-phosphate phospho-N-acetylmuramoyl-pentapeptide-transferase (EC 2.7.8.13), encoded by PFLCHA0_RS25145.
- Undecaprenylphosphate + UDP-N-acetylmuramoyl-L-alanyl-D-glutamyl-6-carboxy-L-lysyl-D-alanyl- D-alanine ⇌ UMP + Undecaprenyl-diphospho-N-acetylmuramoyl-L-alanyl-D-glutamyl-meso-2-6-diaminopimeloyl-D-alanyl-D-alanine in the cytosol. UDP-N-acetylmuramoyl-L-alanyl-gamma-D-glutamyl-meso-2,6-diaminopimeloyl-D-alanyl-D-alanine:undecaprenyl-phosphate phospho-N-acetylmuramoyl-pentapeptide-transferase (EC 2.7.8.13), encoded by PFLCHA0_RS25145.
- UDP-N-acetylglucosamine + Undecaprenyl-diphospho-N-acetylmuramoyl-L-alanyl-D-glutamyl-meso-2-6-diaminopimeloyl-D-alanyl-D-alanine ⇌ UDP + Undecaprenyl-diphospho-N-acetylmuramoyl--N-acetylglucosamine-L-ala-D-glu-meso-2-6-diaminopimeloyl-D-ala-D-ala in the cytosol. UDP-N-acetyl-D-glucosamine:undecaprenyl-diphospho-N-acetylmuramoyl-L-alanyl-gamma-D-glutamyl-meso-2,6-diaminopimeloyl-D-alanyl-D-alanine 4-beta-N-acetylglucosaminlytransferase (EC 2.4.1.227), encoded by PFLCHA0_RS25130.
- ATP + NH3 + Undecaprenyl-diphospho-N-acetylmuramoyl--N-acetylglucosamine-L-ala-D-glu-meso-2-6-diaminopimeloyl-D-ala-D-ala → ADP + Phosphate + H+ + Undecaprenyl-diphospho-N-acetylmuramoyl-(N-acetylglucosamine)-L-alanyl-D-glutaminyl-meso-2,6-diaminopimeloyl-D-alanyl-D-alanine in the cytosol. Undecaprenyl-diphospho-N-acetylmuramoyl-(N-acetylglucosamine)- (EC 6.3.1.2), encoded by PFLCHA0_RS01965.
- UDP-N-acetylglucosamine + MurAc(oyl-L-Ala-D-gamma-Glu-L-Lys-D-Ala-D-Ala)-diphospho- undecaprenol ⇌ UDP + Undecaprenyl-diphospho-N-acetylmuramoyl-(N-acetylglucosamine)-L-alanyl-gamma-D-glutamyl-L-lysyl-D-alanyl-D-alanine in the cytosol. UDP-N-acetyl-D-glucosamine:N-acetyl-alpha-D-muramyl(oyl-L-Ala-gamma-D-Glu-L-Lys-D-Ala-D-Ala)-diphosphoundecaprenol 4-beta-N-acetylglucosaminlytransferase (EC 2.4.1.227), encoded by PFLCHA0_RS25130.
- ATP + NH3 + Undecaprenyl-diphospho-N-acetylmuramoyl-(N-acetylglucosamine)-L-alanyl-gamma-D-glutamyl-L-lysyl-D-alanyl-D-alanine → ADP + Phosphate + H+ + Undecaprenyl-diphospho-N-acetylmuramoyl-(N-acetylglucosamine)-L-alanyl-D-isoglutaminyl-L-lysyl-D-alanyl-D-alanine in the cytosol. Undecaprenyl-diphospho-N-acetylmuramoyl-(N-acetylglucosamine)-L-alanyl-gamma-D-glutamyl-L-lysyl-D-alanyl-D-alanine:ammonia ligase (ADP-forming) (EC 6.3.5.-), encoded by PFLCHA0_RS01965.

Subsystem: Peptidoglycan biosynthesis